Lactobacillus taiwanensis strain 609r (Tjmoutinho/Lactobacillus): Purine metabolism
Organism: Lactobacillus taiwanensis
32 reactions and 25 genes.
The model file names no subsystems; reactions are grouped by the subsystem or pathway that their identifiers have in BiGG, VMH, KEGG or MetaCyc, so a group may be only a fragment of its pathway.

reaction | equation | compartment | EC | gene rule | PMID
ATP phosphohydrolase (protein-secreting) | H2O + ATP → ADP + Phosphate + H+ | cytosol | 3.6.1.15, 3.6.1.3, 3.6.1.5 | 508451_._4_._peg_._2398 | -
guanosine-3',5'-bis(diphosphate) 3'-diphosphohydrolase | H2O + Guanosine 3',5'-bis(diphosphate) → PPi + GDP | cytosol | 3.1.7.2 | 508451_._4_._peg_._1676 | -
ATP:AMP phosphotransferase | ATP + AMP + H+ ⇌ 2 ADP | cytosol | 2.7.4.3 | 508451_._4_._peg_._217 | -
2'-Deoxyguanosine 5'-triphosphate:oxydized-thioredoxin 2'-oxidoreductase | GTP + trdrd → H2O + dGTP + trdox | cytosol | 1.17.4.2 | 508451_._4_._peg_._1184 | -
ATP:deoxyguanosine 5'-phosphotransferase | ATP + Deoxyguanosine ⇌ ADP + H+ + dGMP | cytosol | 2.7.1.113 | ((508451_._4_._peg_._2172 or 508451_._4_._peg_._2173) and (508451_._4_._peg_._2172 or 508451_._4_._peg_._2173)) or (508451_._4_._peg_._2172 or 508451_._4_._peg_._2173) | -
ATP:(d)GMP phosphotransferase | ATP + H+ + dGMP ⇌ ADP + dGDP | cytosol | 2.7.4.12, 2.7.4.8 | 508451_._4_._peg_._1107 or 508451_._4_._peg_._1107 | -
Adenosine ribohydrolase | H2O + Adenosine ⇌ D-Ribose + Adenine | cytosol | 3.2.2.1, 3.2.2.7, 3.2.2.8 | 508451_._4_._peg_._2333 | -
Xanthosine ribohydrolase | H2O + Xanthosine ⇌ D-Ribose + XAN | cytosol | 3.2.2.1, 3.2.2.8 | 508451_._4_._peg_._2333 | -
Inosine ribohydrolase | H2O + Inosine ⇌ D-Ribose + HYXN | cytosol | 3.2.2.1, 3.2.2.2, 3.2.2.8 | 508451_._4_._peg_._2333 | -
Guanosine ribohydrolase | H2O + Guanosine ⇌ D-Ribose + Guanine | cytosol | 3.2.2.1, 3.2.2.8 | 508451_._4_._peg_._2333 | -
GMP:diphosphate 5-phospho-alpha-D-ribosyltransferase | PRPP + Guanine → PPi + H+ + GMP | cytosol | 2.4.2.22, 2.4.2.7, 2.4.2.8 | 508451_._4_._peg_._2225 or 508451_._4_._peg_._649 | -
inosine-5'-phosphate:NADP+ oxidoreductase (aminating) | NADPH + 2 H+ + GMP → NADP + NH3 + IMP | cytosol | 1.6.6.8, 1.7.1.7 | 508451_._4_._peg_._967 | -
IMP:L-aspartate ligase (GDP-forming) | GTP + L-Aspartate + IMP → Phosphate + GDP + 2 H+ + Adenylosuccinate | cytosol | 6.3.4.4 | 508451_._4_._peg_._968 | -
N6-(1,2-dicarboxyethyl)AMP AMP-lyase (fumarate-forming) | Adenylosuccinate ⇌ AMP + Fumarate | cytosol | 4.3.2.2 | 508451_._4_._peg_._969 or 508451_._4_._peg_._969 | -
1-(5'-Phosphoribosyl)-5-amino-4-(N-succinocarboxamide)-imidazole AMP-lyase | SAICAR ⇌ H+ + Fumarate + AICAR | cytosol | 4.3.2.2 | 508451_._4_._peg_._969 or 508451_._4_._peg_._969 | -
IMP:NAD+ oxidoreductase | H2O + NAD + IMP ⇌ NADH + H+ + XMP | cytosol | 1.1.1.205 | 508451_._4_._peg_._1805 | -
ATP:GMP phosphotransferase | ATP + H+ + GMP ⇌ ADP + GDP | cytosol | 2.7.4.8 | 508451_._4_._peg_._1107 or 508451_._4_._peg_._1107 | -
IMP:diphosphate phospho-D-ribosyltransferase | PRPP + HYXN → PPi + H+ + IMP | cytosol | 2.4.2.8 | 508451_._4_._peg_._2225 or 508451_._4_._peg_._649 | -
XMP:pyrophosphate phosphoribosyltransferase | PRPP + XAN → PPi + H+ + XMP | cytosol | 2.4.2.22, 2.4.2.8 | (508451_._4_._peg_._2225 or 508451_._4_._peg_._649) or 508451_._4_._peg_._1291 | -
AMP:diphosphate phospho-D-ribosyltransferase | PRPP + Adenine → PPi + AMP + H+ | cytosol | 2.4.2.7, 2.4.2.8 | 508451_._4_._peg_._2291 | -
ADPribose ribophosphohydrolase | H2O + ADPribose → AMP + 2 H+ + ribose-5-phosphate | cytosol | 3.6.1.-, 3.6.1.13, 3.6.1.21 | 508451_._4_._peg_._1729 or 508451_._4_._peg_._617 | -
ATP:deoxyadenosine 5'-phosphotransferase | ATP + Deoxyadenosine ⇌ ADP + H+ + dAMP | cytosol | 2.7.1.76 | (508451_._4_._peg_._2172 or 508451_._4_._peg_._2173) and (508451_._4_._peg_._2172 or 508451_._4_._peg_._2173) | -
ATP:dAMP phosphotransferase | ATP + H+ + dAMP ⇌ ADP + dADP | cytosol | 2.7.4.11, 2.7.4.3 | 508451_._4_._peg_._217 | -
2'-Deoxyadenosine 5'-diphosphate:oxidized-thioredoxin 2'-oxidoreductase | ADP + trdrd → H2O + dADP + trdox | cytosol | 1.17.4.1 | 508451_._4_._peg_._361 | -
ATP:GTP 3'-diphosphotransferase | ATP + GTP ⇌ AMP + 2 H+ + Guanosine 5'-triphosphate,3'-diphosphate | cytosol | 2.7.6.5 | 508451_._4_._peg_._1676 or (508451_._4_._peg_._1646 or 508451_._4_._peg_._2090) | -
2',3'-Cyclic AMP 3'-nucleotidohydrolase | H2O + 2',3'-Cyclic AMP → H+ + 3'-AMP | cytosol | 3.1.4.16 | 508451_._4_._peg_._1974 or 508451_._4_._peg_._2341 | -
2',3'-Cyclic GMP 3'-nucleotidohydrolase | H2O + 2',3'-Cyclic GMP → H+ + Gp | cytosol | 3.1.4.16 | 508451_._4_._peg_._1974 or 508451_._4_._peg_._2341 | -
ATP:adenosine 5'-phosphotransferase | ATP + Adenosine ⇌ ADP + AMP + H+ | cytosol | 2.7.1.20, 2.7.1.74 | 508451_._4_._peg_._803 | -
2'-Deoxyguanosine 5'-diphosphate:oxidized-thioredoxin 2'-oxidoreductase | GDP + trdrd → H2O + dGDP + trdox | cytosol | 1.17.4.1 | 508451_._4_._peg_._361 | -
5-Hydroxyisourate amidohydrolase | H2O + 5-Hydroxyisourate → H+ + 5-Hydroxy-2-oxo-4-ureido-2,5-dihydro-1H-imidazole-5-carboxylate | cytosol | 3.5.2.17 | 508451_._4_._peg_._1960 | -
rxn04457 | 5-Hydroxy-2-oxo-4-ureido-2,5-dihydro-1H-imidazole-5-carboxylate → CO2 + (R)-Allantoin | cytosol | - | - | -
2'-Deoxyadenosine 5'-triphosphate:oxydized-thioredoxin 2'-oxidoreductase | ATP + trdrd → H2O + dATP + trdox | cytosol | 1.17.4.2 | 508451_._4_._peg_._1184 | -

Genes: 508451_._4_._peg_._2225, 508451_._4_._peg_._649, 508451_._4_._peg_._2398, 508451_._4_._peg_._969, 508451_._4_._peg_._1676, 508451_._4_._peg_._967, 508451_._4_._peg_._217, 508451_._4_._peg_._1184, 508451_._4_._peg_._2172, 508451_._4_._peg_._2173, 508451_._4_._peg_._2333, 508451_._4_._peg_._2291, 508451_._4_._peg_._968, 508451_._4_._peg_._1107, 508451_._4_._peg_._1291, 508451_._4_._peg_._1729, 508451_._4_._peg_._617, 508451_._4_._peg_._361, 508451_._4_._peg_._1646, 508451_._4_._peg_._2090, 508451_._4_._peg_._1974, 508451_._4_._peg_._2341, 508451_._4_._peg_._1805, 508451_._4_._peg_._803, 508451_._4_._peg_._1960